Histidine metabolism in Ilumatobacter coccineus YM16-304
Subsystem of KBase model GCF_000348785.1, a genome-scale metabolic model of Ilumatobacter coccineus YM16-304. It holds 11 reactions and 13 genes.
The model file names no subsystems; reactions are grouped by the subsystem or pathway that their identifiers have in BiGG, VMH, KEGG or MetaCyc, so a group may be only a fragment of its pathway.

- 2-Oxoglutarate + L-histidinol-phosphate ⇌ L-Glutamate + imidazole acetol-phosphate in the cytosol. 5-Amino-2-oxopentanoate:2-oxoglutarate aminotransferase (EC 2.6.1.9), encoded by YM304_RS06540 and YM304_RS11325. KEGG R03243.
- ATP + PRPP → PPi + H+ + Phosphoribosyl-ATP in the cytosol. 1-(5-phospho-D-ribosyl)-ATP:diphosphate phospho-alpha-D-ribosyl-transferase (EC 2.4.2.17), encoded by YM304_RS10295. KEGG R01071.
- H2O + Phosphoribosyl-ATP → PPi + 2 H+ + Phosphoribosyl-AMP in the cytosol. Phosphoribosyl-ATP pyrophosphohydrolase (EC 3.6.1.31), encoded by YM304_RS11370. KEGG R04035.
- H2O + Phosphoribosyl-AMP ⇌ phosphoribosylformiminoaicar-phosphate in the cytosol. 1-(5-phospho-D-ribosyl)-AMP 1,6-hydrolase (EC 3.5.4.19), encoded by YM304_RS11370. KEGG R04037.
- H+ + phosphoribosylformiminoaicar-phosphate ⇌ phosphoribulosylformimino-AICAR-phosphate in the cytosol. N-(5'-Phospho-D-ribosylformimino)-5-amino-1- (5''-phospho-D-ribosyl)-4-imidazolecarboxamide ketol-isomerase (EC 5.3.1.16), encoded by YM304_RS11340. KEGG R04640.
- L-Glutamine + phosphoribulosylformimino-AICAR-phosphate → L-Glutamate + 2 H+ + D-erythro-imidazol-glycerol-phosphate + AICAR in the cytosol. Imidazole-glycerol-3-phosphate synthase (EC 2.4.2.-, 4.1.3.-, 4.3.2.10), encoded by YM304_RS11335 and YM304_RS11345. KEGG R04558.
- D-erythro-imidazol-glycerol-phosphate → H2O + imidazole acetol-phosphate in the cytosol. D-erythro-1-(Imidazol-4-yl)glycerol 3-phosphate hydro-lyase (EC 4.2.1.19), encoded by YM304_RS11330. KEGG R03457.
- H2O + L-histidinol-phosphate → Phosphate + L-Histidinol in the cytosol. L-Histidinol-phosphate phosphohydrolase (EC 3.1.3.15), encoded by YM304_RS16495. KEGG R03013.
- NAD + L-Histidinol ⇌ NADH + H+ + L-Histidinal in the cytosol. L-Histidinol:NAD+ oxidoreductase (EC 1.1.1.23), encoded by YM304_RS19525. KEGG R03012.
- H2O + NAD + L-Histidinal → NADH + 2 H+ + L-Histidine in the cytosol. L-Histidinal:NAD+ oxidoreductase (EC 1.1.1.23), encoded by YM304_RS19525. KEGG R01163.
- H2O + NAD + Imidazole acetaldehyde → NADH + 2 H+ + 4-Imidazoleacetate in the cytosol. Imidazole acetaldehyde:NAD+ oxidoreductase (EC 1.2.1.3), encoded by YM304_RS15850 and YM304_RS20220 and YM304_RS15375. KEGG R04065.